Folate biosynthesis in an organism or community that the file does not name
Subsystem of SRR9205810.asm1 (Gibbons-Lab/2021_microbiome_course_data), a genome-scale metabolic model of an organism or community that the file does not name. It holds 6 reactions and 3 genes.
The model file names no subsystems; reactions are grouped by the subsystem or pathway that their identifiers have in BiGG, VMH, KEGG or MetaCyc, so a group may be only a fragment of its pathway.

1. Dihydrofolate:NAD+ oxidoreductase (DHFOR), EC 1.5.1.3
   Folate + H+ + NADH => 7,8-Dihydrofolate + NAD+  (cytosol)
   Genes: k141_2_100 or k141_2_101
   KEGG R02235; MetaNetX MNXR97399

2. Dihydroneopterin aldolase (DHNPA)
   Dihydroneopterin => 2 Amino 4 hydroxy 6 hydroxymethyl 7 8 dihydropteridine + Glycolaldehyde  (cytosol)
   MetaNetX MNXR138235

3. Dihydropteroate synthase (DHPS)
   2 Amino 4 hydroxy 6 hydroxymethyl 7 8 dihydropteridine + 4-Aminobenzoate => Dihydropteroate + H2O  (cytosol)
   Genes: k141_67_65
   MetaNetX MNXR142732

4. PABB, EC 2.6.1.85
   Chorismate + Ammonium => 4-amino-4-deoxychorismate + H2O  (cytosol)
   KEGG R05552; MetaNetX MNXR102311

5. 5,6,7,8-Tetrahydrofolate:NAD+ oxidoreductase (THFOR1), EC 1.5.1.3
   Folate + 2 H+ + 2 NADH => 2 NAD+ + 5,6,7,8-Tetrahydrofolate  (cytosol)
   Genes: k141_2_100 or k141_2_101
   KEGG R00937; MetaNetX MNXR104809

6. 5,6,7,8-Tetrahydrofolate:NADP+ oxidoreductase (THFOR2), EC 1.5.1.3
   Folate + 2 H+ + 2 NADPH => 2 NADP+ + 5,6,7,8-Tetrahydrofolate  (cytosol)
   Genes: k141_2_100 or k141_2_101
   KEGG R00940; MetaNetX MNXR104810

Genes: k141_2_100, k141_2_101, k141_67_65